One subsystem of Gut microbiome atlas model msp_0458, a genome-scale metabolic model of Catenibacterium mitsuokai (metagenomic species pangenome msp_0458): 11 reactions.
The model file names no subsystems; reactions are grouped by the subsystem or pathway that their identifiers have in BiGG, VMH, KEGG or MetaCyc, so a group may be only a fragment of its pathway.

1. 1-(5-Phospho-D-ribosyl)-ATP:pyrophosphate phosphoribosyl-transferase, EC 2.4.2.17
   ATP + PRPP → PPi + Phosphoribosyl-ATP  (cytosol)

2. Phosphoribosyl-ATP pyrophosphohydrolase, EC 3.6.1.31
   H2O + Phosphoribosyl-ATP → PPi + Phosphoribosyl-AMP  (cytosol)

3. 1-(5-phospho-D-ribosyl)-AMP 1,6-hydrolase, EC 3.5.4.19
   H2O + Phosphoribosyl-AMP ⇌ phosphoribosylformiminoaicar-phosphate  (cytosol)

4. N-(5'-Phospho-D-ribosylformimino)-5-amino-1-, EC 5.3.1.16
   phosphoribosylformiminoaicar-phosphate ⇌ phosphoribulosylformimino-AICAR-phosphate  (cytosol)

5. Imidazole-glycerol-3-phosphate synthase, EC 2.4.2.-, 4.1.3.-, 4.3.2.10
   L-Glutamine + phosphoribulosylformimino-AICAR-phosphate → L-Glutamate + H+ + D-erythro-imidazol-glycerol-phosphate + AICAR  (cytosol)

6. 5-Formiminotetrahydrofolate:L-glutamate N-formiminotransferase, EC 2.1.2.5
   L-Glutamate + 5-Formiminotetrahydrofolate ⇌ Tetrahydrofolate + N-Formimino-L-glutamate  (cytosol)

7. 5-Amino-2-oxopentanoate:2-oxoglutarate aminotransferase, EC 2.6.1.9
   2-Oxoglutarate + L-histidinol-phosphate ⇌ L-Glutamate + imidazole acetol-phosphate  (cytosol)

8. D-erythro-1-(Imidazol-4-yl)glycerol 3-phosphate hydro-lyase, EC 4.2.1.19
   D-erythro-imidazol-glycerol-phosphate → H2O + imidazole acetol-phosphate  (cytosol)

9. 4-imidazolone-5-propanoate amidohydrolase, EC 3.5.2.7
   H2O + 4-Imidazolone-5-propanoate → N-Formimino-L-glutamate  (cytosol)

10. L-Histidinol-phosphate phosphohydrolase, EC 3.1.3.15
   H2O + L-histidinol-phosphate → Phosphate + H+ + L-Histidinol  (cytosol)

11. Imidazole acetaldehyde:NAD+ oxidoreductase, EC 1.2.1.3
   H2O + NAD + Imidazole acetaldehyde → NADH + 2 H+ + 4-Imidazoleacetate  (cytosol)

Subsystem: Histidine metabolism